Glycerophospholipid metabolism in an organism or community that the file does not name (part 2 of 4)
Subsystem of tarmodelcandida_based on seq (hongzhonglu/AlphaGEM), a genome-scale metabolic model of an organism or community that the file does not name. It holds 424 reactions and 26 genes.

- monolysocardiolipin (2-18:1, 3-16:1, 4-16:1) + phosphatidylcholine (1-16:1, 2-16:1) ⇌ cardiolipin (1-16:1, 2-18:1, 3-16:1, 4-16:1) + 1-acylglycerophosphocholine (16:1) in the mitochondrial membrane. MLCL (2-18:1, 3-16:1, 4-16:1):PC (1-16:1, 2-16:1) acyltransferase, mitochondrial membrane (EC 2.3.1.23), encoded by A0A1D8PIG7. PMID 22345606.
- monolysocardiolipin (2-18:1, 3-16:1, 4-16:1) + phosphatidylcholine (1-18:0, 2-16:1) ⇌ cardiolipin (1-16:1, 2-18:1, 3-16:1, 4-16:1) + 1-acylglycerophosphocholine (18:0) in the mitochondrial membrane. MLCL (2-18:1, 3-16:1, 4-16:1):PC (1-18:0, 2-16:1) acyltransferase, mitochondrial membrane (EC 2.3.1.23), encoded by A0A1D8PIG7. PMID 22345606.
- monolysocardiolipin (2-18:1, 3-16:1, 4-16:1) + phosphatidylcholine (1-18:1, 2-16:1) ⇌ cardiolipin (1-16:1, 2-18:1, 3-16:1, 4-16:1) + 1-acylglycerophosphocholine (18:1) in the mitochondrial membrane. MLCL (2-18:1, 3-16:1, 4-16:1):PC (1-18:1, 2-16:1) acyltransferase, mitochondrial membrane (EC 2.3.1.23), encoded by A0A1D8PIG7. PMID 22345606.
- monolysocardiolipin (1-16:1, 2-18:1, 4-16:1) + phosphatidylcholine (1-16:1, 2-16:1) ⇌ cardiolipin (1-16:1, 2-18:1, 3-16:1, 4-16:1) + 1-acylglycerophosphocholine (16:1) in the mitochondrial membrane. MLCL (1-16:1, 2-18:1, 4-16:1):PC (1-16:1, 2-16:1) acyltransferase, mitochondrial membrane (EC 2.3.1.23), encoded by A0A1D8PIG7. PMID 22345606.
- monolysocardiolipin (1-16:1, 2-18:1, 4-16:1) + phosphatidylcholine (1-18:0, 2-16:1) ⇌ cardiolipin (1-16:1, 2-18:1, 3-16:1, 4-16:1) + 1-acylglycerophosphocholine (18:0) in the mitochondrial membrane. MLCL (1-16:1, 2-18:1, 4-16:1):PC (1-18:0, 2-16:1) acyltransferase, mitochondrial membrane (EC 2.3.1.23), encoded by A0A1D8PIG7. PMID 22345606.
- monolysocardiolipin (1-16:1, 2-18:1, 4-16:1) + phosphatidylcholine (1-18:1, 2-16:1) ⇌ cardiolipin (1-16:1, 2-18:1, 3-16:1, 4-16:1) + 1-acylglycerophosphocholine (18:1) in the mitochondrial membrane. MLCL (1-16:1, 2-18:1, 4-16:1):PC (1-18:1, 2-16:1) acyltransferase, mitochondrial membrane (EC 2.3.1.23), encoded by A0A1D8PIG7. PMID 22345606.
- monolysocardiolipin (2-18:1, 3-16:0, 4-16:1) + phosphatidylcholine (1-18:1, 2-16:1) ⇌ cardiolipin (1-16:1, 2-18:1, 3-16:0, 4-16:1) + 1-acylglycerophosphocholine (18:1) in the mitochondrial membrane. MLCL (2-18:1, 3-16:0, 4-16:1):PC (1-18:1, 2-16:1) acyltransferase, mitochondrial membrane (EC 2.3.1.23), encoded by A0A1D8PIG7. PMID 22345606.
- monolysocardiolipin (2-18:1, 3-16:0, 4-16:1) + phosphatidylcholine (1-16:0, 2-16:1) ⇌ cardiolipin (1-16:1, 2-18:1, 3-16:0, 4-16:1) + 1-acylglycerophosphocholine (16:0) in the mitochondrial membrane. MLCL (2-18:1, 3-16:0, 4-16:1):PC (1-16:0, 2-16:1) acyltransferase, mitochondrial membrane (EC 2.3.1.23), encoded by A0A1D8PIG7. PMID 22345606.
- monolysocardiolipin (2-18:1, 3-16:0, 4-16:1) + phosphatidylcholine (1-18:0, 2-16:1) ⇌ cardiolipin (1-16:1, 2-18:1, 3-16:0, 4-16:1) + 1-acylglycerophosphocholine (18:0) in the mitochondrial membrane. MLCL (2-18:1, 3-16:0, 4-16:1):PC (1-18:0, 2-16:1) acyltransferase, mitochondrial membrane (EC 2.3.1.23), encoded by A0A1D8PIG7. PMID 22345606.
- monolysocardiolipin (2-18:1, 3-16:0, 4-16:1) + phosphatidylcholine (1-18:0, 2-18:1) ⇌ 1-acylglycerophosphocholine (18:0) + cardiolipin (1-18:1, 2-18:1, 3-16:0, 4-16:1) in the mitochondrial membrane. MLCL (2-18:1, 3-16:0, 4-16:1):PC (1-18:0, 2-18:1) acyltransferase, mitochondrial membrane (EC 2.3.1.23), encoded by A0A1D8PIG7. PMID 22345606.
- monolysocardiolipin (2-18:1, 3-16:1, 4-16:1) + phosphatidylcholine (1-18:0, 2-18:1) ⇌ 1-acylglycerophosphocholine (18:0) + cardiolipin (1-18:1, 2-18:1, 3-16:1, 4-16:1) in the mitochondrial membrane. MLCL (2-18:1, 3-16:1, 4-16:1):PC (1-18:0, 2-18:1) acyltransferase, mitochondrial membrane (EC 2.3.1.23), encoded by A0A1D8PIG7. PMID 22345606.
- monolysocardiolipin (2-18:1, 3-18:0, 4-16:1) + phosphatidylcholine (1-18:0, 2-16:1) ⇌ cardiolipin (1-16:1, 2-18:1, 3-18:0, 4-16:1) + 1-acylglycerophosphocholine (18:0) in the mitochondrial membrane. MLCL (2-18:1, 3-18:0, 4-16:1):PC (1-18:0, 2-16:1) acyltransferase, mitochondrial membrane (EC 2.3.1.23), encoded by A0A1D8PIG7. PMID 22345606.
- H2O + cardiolipin (1-16:1, 2-18:1, 3-18:0, 4-16:1) → H+ + stearate + monolysocardiolipin (1-16:1, 2-18:1, 4-16:1) in the mitochondrial membrane. CL (1-16:1, 2-18:1, 3-18:0, 4-16:1) phospholipase (3-position), mitochondrial membrane (EC 3.5.1.-), encoded by A0A1D8PPD3. PMID 22345606.
- monolysocardiolipin (1-16:1, 2-18:1, 4-16:1) + phosphatidylcholine (1-16:0, 2-18:1) ⇌ cardiolipin (1-16:1, 2-18:1, 3-18:1, 4-16:1) + 1-acylglycerophosphocholine (16:0) in the mitochondrial membrane. MLCL (1-16:1, 2-18:1, 4-16:1):PC (1-16:0, 2-18:1) acyltransferase, mitochondrial membrane (EC 2.3.1.23), encoded by A0A1D8PIG7. PMID 22345606.
- monolysocardiolipin (2-18:1, 3-18:1, 4-16:1) + phosphatidylcholine (1-16:0, 2-16:1) ⇌ cardiolipin (1-16:1, 2-18:1, 3-18:1, 4-16:1) + 1-acylglycerophosphocholine (16:0) in the mitochondrial membrane. MLCL (2-18:1, 3-18:1, 4-16:1):PC (1-16:0, 2-16:1) acyltransferase, mitochondrial membrane (EC 2.3.1.23), encoded by A0A1D8PIG7. PMID 22345606.
- monolysocardiolipin (2-18:1, 3-18:1, 4-16:1) + phosphatidylcholine (1-16:1, 2-16:1) ⇌ cardiolipin (1-16:1, 2-18:1, 3-18:1, 4-16:1) + 1-acylglycerophosphocholine (16:1) in the mitochondrial membrane. MLCL (2-18:1, 3-18:1, 4-16:1):PC (1-16:1, 2-16:1) acyltransferase, mitochondrial membrane (EC 2.3.1.23), encoded by A0A1D8PIG7. PMID 22345606.
- monolysocardiolipin (2-18:1, 3-18:1, 4-16:1) + phosphatidylcholine (1-18:0, 2-16:1) ⇌ cardiolipin (1-16:1, 2-18:1, 3-18:1, 4-16:1) + 1-acylglycerophosphocholine (18:0) in the mitochondrial membrane. MLCL (2-18:1, 3-18:1, 4-16:1):PC (1-18:0, 2-16:1) acyltransferase, mitochondrial membrane (EC 2.3.1.23), encoded by A0A1D8PIG7. PMID 22345606.
- monolysocardiolipin (2-18:1, 3-18:1, 4-16:1) + phosphatidylcholine (1-18:1, 2-16:1) ⇌ cardiolipin (1-16:1, 2-18:1, 3-18:1, 4-16:1) + 1-acylglycerophosphocholine (18:1) in the mitochondrial membrane. MLCL (2-18:1, 3-18:1, 4-16:1):PC (1-18:1, 2-16:1) acyltransferase, mitochondrial membrane (EC 2.3.1.23), encoded by A0A1D8PIG7. PMID 22345606.
- monolysocardiolipin (1-16:1, 2-18:1, 4-16:1) + phosphatidylcholine (1-16:1, 2-18:1) ⇌ cardiolipin (1-16:1, 2-18:1, 3-18:1, 4-16:1) + 1-acylglycerophosphocholine (16:1) in the mitochondrial membrane. MLCL (1-16:1, 2-18:1, 4-16:1):PC (1-16:1, 2-18:1) acyltransferase, mitochondrial membrane (EC 2.3.1.23), encoded by A0A1D8PIG7. PMID 22345606.
- monolysocardiolipin (1-16:1, 2-18:1, 4-16:1) + phosphatidylcholine (1-18:0, 2-18:1) ⇌ cardiolipin (1-16:1, 2-18:1, 3-18:1, 4-16:1) + 1-acylglycerophosphocholine (18:0) in the mitochondrial membrane. MLCL (1-16:1, 2-18:1, 4-16:1):PC (1-18:0, 2-18:1) acyltransferase, mitochondrial membrane (EC 2.3.1.23), encoded by A0A1D8PIG7. PMID 22345606.
- monolysocardiolipin (1-16:1, 2-18:1, 4-16:1) + phosphatidylcholine (1-18:1, 2-18:1) ⇌ cardiolipin (1-16:1, 2-18:1, 3-18:1, 4-16:1) + 1-acylglycerophosphocholine (18:1) in the mitochondrial membrane. MLCL (1-16:1, 2-18:1, 4-16:1):PC (1-18:1, 2-18:1) acyltransferase, mitochondrial membrane (EC 2.3.1.23), encoded by A0A1D8PIG7. PMID 22345606.
- monolysocardiolipin (2-18:1, 3-16:0, 4-16:1) + phosphatidylcholine (1-18:1, 2-18:1) ⇌ 1-acylglycerophosphocholine (18:1) + cardiolipin (1-18:1, 2-18:1, 3-16:0, 4-16:1) in the mitochondrial membrane. MLCL (2-18:1, 3-16:0, 4-16:1):PC (1-18:1, 2-18:1) acyltransferase, mitochondrial membrane (EC 2.3.1.23), encoded by A0A1D8PIG7. PMID 22345606.
- monolysocardiolipin (2-18:1, 3-16:1, 4-16:1) + phosphatidylcholine (1-18:1, 2-18:1) ⇌ 1-acylglycerophosphocholine (18:1) + cardiolipin (1-18:1, 2-18:1, 3-16:1, 4-16:1) in the mitochondrial membrane. MLCL (2-18:1, 3-16:1, 4-16:1):PC (1-18:1, 2-18:1) acyltransferase, mitochondrial membrane (EC 2.3.1.23), encoded by A0A1D8PIG7. PMID 22345606.
- monolysocardiolipin (2-18:1, 3-18:0, 4-16:1) + phosphatidylcholine (1-18:1, 2-16:1) ⇌ cardiolipin (1-16:1, 2-18:1, 3-18:0, 4-16:1) + 1-acylglycerophosphocholine (18:1) in the mitochondrial membrane. MLCL (2-18:1, 3-18:0, 4-16:1):PC (1-18:1, 2-16:1) acyltransferase, mitochondrial membrane (EC 2.3.1.23), encoded by A0A1D8PIG7. PMID 22345606.
- monolysocardiolipin (2-18:1, 3-18:0, 4-16:1) + phosphatidylcholine (1-16:0, 2-16:1) ⇌ cardiolipin (1-16:1, 2-18:1, 3-18:0, 4-16:1) + 1-acylglycerophosphocholine (16:0) in the mitochondrial membrane. MLCL (2-18:1, 3-18:0, 4-16:1):PC (1-16:0, 2-16:1) acyltransferase, mitochondrial membrane (EC 2.3.1.23), encoded by A0A1D8PIG7. PMID 22345606.
- monolysocardiolipin (2-18:1, 3-18:0, 4-16:1) + phosphatidylcholine (1-16:1, 2-16:1) ⇌ cardiolipin (1-16:1, 2-18:1, 3-18:0, 4-16:1) + 1-acylglycerophosphocholine (16:1) in the mitochondrial membrane. MLCL (2-18:1, 3-18:0, 4-16:1):PC (1-16:1, 2-16:1) acyltransferase, mitochondrial membrane (EC 2.3.1.23), encoded by A0A1D8PIG7. PMID 22345606.
- monolysocardiolipin (2-18:1, 3-16:0, 4-16:1) + phosphatidylcholine (1-16:1, 2-18:1) ⇌ 1-acylglycerophosphocholine (16:1) + cardiolipin (1-18:1, 2-18:1, 3-16:0, 4-16:1) in the mitochondrial membrane. MLCL (2-18:1, 3-16:0, 4-16:1):PC (1-16:1, 2-18:1) acyltransferase, mitochondrial membrane (EC 2.3.1.23), encoded by A0A1D8PIG7. PMID 22345606.
- monolysocardiolipin (2-18:1, 3-16:1, 4-16:1) + phosphatidylcholine (1-16:1, 2-18:1) ⇌ 1-acylglycerophosphocholine (16:1) + cardiolipin (1-18:1, 2-18:1, 3-16:1, 4-16:1) in the mitochondrial membrane. MLCL (2-18:1, 3-16:1, 4-16:1):PC (1-16:1, 2-18:1) acyltransferase, mitochondrial membrane (EC 2.3.1.23), encoded by A0A1D8PIG7. PMID 22345606.
- monolysocardiolipin (2-18:1, 3-18:0, 4-16:1) + phosphatidylcholine (1-16:1, 2-18:1) ⇌ 1-acylglycerophosphocholine (16:1) + cardiolipin (1-18:1, 2-18:1, 3-18:0, 4-16:1) in the mitochondrial membrane. MLCL (2-18:1, 3-18:0, 4-16:1):PC (1-16:1, 2-18:1) acyltransferase, mitochondrial membrane (EC 2.3.1.23), encoded by A0A1D8PIG7. PMID 22345606.
- monolysocardiolipin (2-18:1, 3-18:1, 4-16:1) + phosphatidylcholine (1-16:1, 2-18:1) ⇌ 1-acylglycerophosphocholine (16:1) + cardiolipin (1-18:1, 2-18:1, 3-18:1, 4-16:1) in the mitochondrial membrane. MLCL (2-18:1, 3-18:1, 4-16:1):PC (1-16:1, 2-18:1) acyltransferase, mitochondrial membrane (EC 2.3.1.23), encoded by A0A1D8PIG7. PMID 22345606.
- monolysocardiolipin (2-18:1, 3-16:0, 4-18:1) + phosphatidylcholine (1-16:1, 2-16:1) ⇌ cardiolipin (1-16:1, 2-18:1, 3-16:0, 4-18:1) + 1-acylglycerophosphocholine (16:1) in the mitochondrial membrane. MLCL (2-18:1, 3-16:0, 4-18:1):PC (1-16:1, 2-16:1) acyltransferase, mitochondrial membrane (EC 2.3.1.23), encoded by A0A1D8PIG7. PMID 22345606.
- H2O + cardiolipin (1-16:1, 2-18:1, 3-16:0, 4-18:1) → H+ + palmitate + monolysocardiolipin (1-16:1, 2-18:1, 4-18:1) in the mitochondrial membrane. CL (1-16:1, 2-18:1, 3-16:0, 4-18:1) phospholipase (3-position), mitochondrial membrane (EC 3.5.1.-), encoded by A0A1D8PPD3. PMID 22345606.
- monolysocardiolipin (1-16:1, 2-18:1, 4-18:1) + phosphatidylcholine (1-16:0, 2-16:1) ⇌ cardiolipin (1-16:1, 2-18:1, 3-16:1, 4-18:1) + 1-acylglycerophosphocholine (16:0) in the mitochondrial membrane. MLCL (1-16:1, 2-18:1, 4-18:1):PC (1-16:0, 2-16:1) acyltransferase, mitochondrial membrane (EC 2.3.1.23), encoded by A0A1D8PIG7. PMID 22345606.
- monolysocardiolipin (2-18:1, 3-16:1, 4-18:1) + phosphatidylcholine (1-16:0, 2-16:1) ⇌ cardiolipin (1-16:1, 2-18:1, 3-16:1, 4-18:1) + 1-acylglycerophosphocholine (16:0) in the mitochondrial membrane. MLCL (2-18:1, 3-16:1, 4-18:1):PC (1-16:0, 2-16:1) acyltransferase, mitochondrial membrane (EC 2.3.1.23), encoded by A0A1D8PIG7. PMID 22345606.
- monolysocardiolipin (2-18:1, 3-16:1, 4-18:1) + phosphatidylcholine (1-16:1, 2-16:1) ⇌ cardiolipin (1-16:1, 2-18:1, 3-16:1, 4-18:1) + 1-acylglycerophosphocholine (16:1) in the mitochondrial membrane. MLCL (2-18:1, 3-16:1, 4-18:1):PC (1-16:1, 2-16:1) acyltransferase, mitochondrial membrane (EC 2.3.1.23), encoded by A0A1D8PIG7. PMID 22345606.
- monolysocardiolipin (2-18:1, 3-16:1, 4-18:1) + phosphatidylcholine (1-18:0, 2-16:1) ⇌ cardiolipin (1-16:1, 2-18:1, 3-16:1, 4-18:1) + 1-acylglycerophosphocholine (18:0) in the mitochondrial membrane. MLCL (2-18:1, 3-16:1, 4-18:1):PC (1-18:0, 2-16:1) acyltransferase, mitochondrial membrane (EC 2.3.1.23), encoded by A0A1D8PIG7. PMID 22345606.
- monolysocardiolipin (2-18:1, 3-16:1, 4-18:1) + phosphatidylcholine (1-18:1, 2-16:1) ⇌ cardiolipin (1-16:1, 2-18:1, 3-16:1, 4-18:1) + 1-acylglycerophosphocholine (18:1) in the mitochondrial membrane. MLCL (2-18:1, 3-16:1, 4-18:1):PC (1-18:1, 2-16:1) acyltransferase, mitochondrial membrane (EC 2.3.1.23), encoded by A0A1D8PIG7. PMID 22345606.
- monolysocardiolipin (1-16:1, 2-18:1, 4-18:1) + phosphatidylcholine (1-16:1, 2-16:1) ⇌ cardiolipin (1-16:1, 2-18:1, 3-16:1, 4-18:1) + 1-acylglycerophosphocholine (16:1) in the mitochondrial membrane. MLCL (1-16:1, 2-18:1, 4-18:1):PC (1-16:1, 2-16:1) acyltransferase, mitochondrial membrane (EC 2.3.1.23), encoded by A0A1D8PIG7. PMID 22345606.
- monolysocardiolipin (1-16:1, 2-18:1, 4-18:1) + phosphatidylcholine (1-18:0, 2-16:1) ⇌ cardiolipin (1-16:1, 2-18:1, 3-16:1, 4-18:1) + 1-acylglycerophosphocholine (18:0) in the mitochondrial membrane. MLCL (1-16:1, 2-18:1, 4-18:1):PC (1-18:0, 2-16:1) acyltransferase, mitochondrial membrane (EC 2.3.1.23), encoded by A0A1D8PIG7. PMID 22345606.
- monolysocardiolipin (1-16:1, 2-18:1, 4-18:1) + phosphatidylcholine (1-18:1, 2-16:1) ⇌ cardiolipin (1-16:1, 2-18:1, 3-16:1, 4-18:1) + 1-acylglycerophosphocholine (18:1) in the mitochondrial membrane. MLCL (1-16:1, 2-18:1, 4-18:1):PC (1-18:1, 2-16:1) acyltransferase, mitochondrial membrane (EC 2.3.1.23), encoded by A0A1D8PIG7. PMID 22345606.
- monolysocardiolipin (2-18:1, 3-18:0, 4-16:1) + phosphatidylcholine (1-18:1, 2-18:1) ⇌ 1-acylglycerophosphocholine (18:1) + cardiolipin (1-18:1, 2-18:1, 3-18:0, 4-16:1) in the mitochondrial membrane. MLCL (2-18:1, 3-18:0, 4-16:1):PC (1-18:1, 2-18:1) acyltransferase, mitochondrial membrane (EC 2.3.1.23), encoded by A0A1D8PIG7. PMID 22345606.
- monolysocardiolipin (2-18:1, 3-18:1, 4-16:1) + phosphatidylcholine (1-18:1, 2-18:1) ⇌ 1-acylglycerophosphocholine (18:1) + cardiolipin (1-18:1, 2-18:1, 3-18:1, 4-16:1) in the mitochondrial membrane. MLCL (2-18:1, 3-18:1, 4-16:1):PC (1-18:1, 2-18:1) acyltransferase, mitochondrial membrane (EC 2.3.1.23), encoded by A0A1D8PIG7. PMID 22345606.
- monolysocardiolipin (2-18:1, 3-16:0, 4-18:1) + phosphatidylcholine (1-18:1, 2-16:1) ⇌ cardiolipin (1-16:1, 2-18:1, 3-16:0, 4-18:1) + 1-acylglycerophosphocholine (18:1) in the mitochondrial membrane. MLCL (2-18:1, 3-16:0, 4-18:1):PC (1-18:1, 2-16:1) acyltransferase, mitochondrial membrane (EC 2.3.1.23), encoded by A0A1D8PIG7. PMID 22345606.
- monolysocardiolipin (2-18:1, 3-16:0, 4-18:1) + phosphatidylcholine (1-16:0, 2-16:1) ⇌ cardiolipin (1-16:1, 2-18:1, 3-16:0, 4-18:1) + 1-acylglycerophosphocholine (16:0) in the mitochondrial membrane. MLCL (2-18:1, 3-16:0, 4-18:1):PC (1-16:0, 2-16:1) acyltransferase, mitochondrial membrane (EC 2.3.1.23), encoded by A0A1D8PIG7. PMID 22345606.
- monolysocardiolipin (2-18:1, 3-16:0, 4-18:1) + phosphatidylcholine (1-18:0, 2-16:1) ⇌ cardiolipin (1-16:1, 2-18:1, 3-16:0, 4-18:1) + 1-acylglycerophosphocholine (18:0) in the mitochondrial membrane. MLCL (2-18:1, 3-16:0, 4-18:1):PC (1-18:0, 2-16:1) acyltransferase, mitochondrial membrane (EC 2.3.1.23), encoded by A0A1D8PIG7. PMID 22345606.
- monolysocardiolipin (2-18:1, 3-18:0, 4-16:1) + phosphatidylcholine (1-18:0, 2-18:1) ⇌ 1-acylglycerophosphocholine (18:0) + cardiolipin (1-18:1, 2-18:1, 3-18:0, 4-16:1) in the mitochondrial membrane. MLCL (2-18:1, 3-18:0, 4-16:1):PC (1-18:0, 2-18:1) acyltransferase, mitochondrial membrane (EC 2.3.1.23), encoded by A0A1D8PIG7. PMID 22345606.
- monolysocardiolipin (2-18:1, 3-18:1, 4-16:1) + phosphatidylcholine (1-18:0, 2-18:1) ⇌ 1-acylglycerophosphocholine (18:0) + cardiolipin (1-18:1, 2-18:1, 3-18:1, 4-16:1) in the mitochondrial membrane. MLCL (2-18:1, 3-18:1, 4-16:1):PC (1-18:0, 2-18:1) acyltransferase, mitochondrial membrane (EC 2.3.1.23), encoded by A0A1D8PIG7. PMID 22345606.
- monolysocardiolipin (2-18:1, 3-16:0, 4-18:1) + phosphatidylcholine (1-18:0, 2-18:1) ⇌ 1-acylglycerophosphocholine (18:0) + cardiolipin (1-18:1, 2-18:1, 3-16:0, 4-18:1) in the mitochondrial membrane. MLCL (2-18:1, 3-16:0, 4-18:1):PC (1-18:0, 2-18:1) acyltransferase, mitochondrial membrane (EC 2.3.1.23), encoded by A0A1D8PIG7. PMID 22345606.
- monolysocardiolipin (2-18:1, 3-16:1, 4-18:1) + phosphatidylcholine (1-18:0, 2-18:1) ⇌ 1-acylglycerophosphocholine (18:0) + cardiolipin (1-18:1, 2-18:1, 3-16:1, 4-18:1) in the mitochondrial membrane. MLCL (2-18:1, 3-16:1, 4-18:1):PC (1-18:0, 2-18:1) acyltransferase, mitochondrial membrane (EC 2.3.1.23), encoded by A0A1D8PIG7. PMID 22345606.
- monolysocardiolipin (1-16:0, 2-16:1, 4-16:1) + phosphatidylcholine (1-18:0, 2-16:1) ⇌ cardiolipin (1-16:0, 2-16:1, 3-16:1, 4-16:1) + 1-acylglycerophosphocholine (18:0) in the mitochondrial membrane. MLCL (1-16:0, 2-16:1, 4-16:1):PC (1-18:0, 2-16:1) acyltransferase, mitochondrial membrane (EC 2.3.1.23), encoded by A0A1D8PIG7. PMID 22345606.
- H2O + cardiolipin (1-16:0, 2-16:1, 3-16:1, 4-16:1) → H+ + palmitate + monolysocardiolipin (2-16:1, 3-16:1, 4-16:1) in the mitochondrial membrane. CL (1-16:0, 2-16:1, 3-16:1, 4-16:1) phospholipase (1-position), mitochondrial membrane (EC 3.5.1.-), encoded by A0A1D8PPD3. PMID 22345606.
- monolysocardiolipin (1-16:0, 2-16:1, 4-16:1) + phosphatidylcholine (1-16:0, 2-16:1) ⇌ cardiolipin (1-16:0, 2-16:1, 3-16:1, 4-16:1) + 1-acylglycerophosphocholine (16:0) in the mitochondrial membrane. MLCL (1-16:0, 2-16:1, 4-16:1):PC (1-16:0, 2-16:1) acyltransferase, mitochondrial membrane (EC 2.3.1.23), encoded by A0A1D8PIG7. PMID 22345606.
- monolysocardiolipin (1-16:0, 2-16:1, 4-16:1) + phosphatidylcholine (1-16:1, 2-16:1) ⇌ cardiolipin (1-16:0, 2-16:1, 3-16:1, 4-16:1) + 1-acylglycerophosphocholine (16:1) in the mitochondrial membrane. MLCL (1-16:0, 2-16:1, 4-16:1):PC (1-16:1, 2-16:1) acyltransferase, mitochondrial membrane (EC 2.3.1.23), encoded by A0A1D8PIG7. PMID 22345606.
- monolysocardiolipin (1-16:0, 2-16:1, 4-16:1) + phosphatidylcholine (1-18:1, 2-16:1) ⇌ cardiolipin (1-16:0, 2-16:1, 3-16:1, 4-16:1) + 1-acylglycerophosphocholine (18:1) in the mitochondrial membrane. MLCL (1-16:0, 2-16:1, 4-16:1):PC (1-18:1, 2-16:1) acyltransferase, mitochondrial membrane (EC 2.3.1.23), encoded by A0A1D8PIG7. PMID 22345606.
- monolysocardiolipin (2-18:1, 3-16:0, 4-18:1) + phosphatidylcholine (1-18:1, 2-18:1) ⇌ 1-acylglycerophosphocholine (18:1) + cardiolipin (1-18:1, 2-18:1, 3-16:0, 4-18:1) in the mitochondrial membrane. MLCL (2-18:1, 3-16:0, 4-18:1):PC (1-18:1, 2-18:1) acyltransferase, mitochondrial membrane (EC 2.3.1.23), encoded by A0A1D8PIG7. PMID 22345606.
- monolysocardiolipin (2-18:1, 3-16:1, 4-18:1) + phosphatidylcholine (1-18:1, 2-18:1) ⇌ 1-acylglycerophosphocholine (18:1) + cardiolipin (1-18:1, 2-18:1, 3-16:1, 4-18:1) in the mitochondrial membrane. MLCL (2-18:1, 3-16:1, 4-18:1):PC (1-18:1, 2-18:1) acyltransferase, mitochondrial membrane (EC 2.3.1.23), encoded by A0A1D8PIG7. PMID 22345606.
- monolysocardiolipin (1-16:0, 2-16:1, 4-16:1) + phosphatidylcholine (1-18:1, 2-18:1) ⇌ cardiolipin (1-16:0, 2-16:1, 3-18:1, 4-16:1) + 1-acylglycerophosphocholine (18:1) in the mitochondrial membrane. MLCL (1-16:0, 2-16:1, 4-16:1):PC (1-18:1, 2-18:1) acyltransferase, mitochondrial membrane (EC 2.3.1.23), encoded by A0A1D8PIG7. PMID 22345606.
- H2O + cardiolipin (1-16:0, 2-16:1, 3-18:1, 4-16:1) → H+ + palmitate + monolysocardiolipin (2-16:1, 3-18:1, 4-16:1) in the mitochondrial membrane. CL (1-16:0, 2-16:1, 3-18:1, 4-16:1) phospholipase (1-position), mitochondrial membrane (EC 3.5.1.-), encoded by A0A1D8PPD3. PMID 22345606.
- monolysocardiolipin (1-16:0, 2-16:1, 4-16:1) + phosphatidylcholine (1-16:0, 2-18:1) ⇌ cardiolipin (1-16:0, 2-16:1, 3-18:1, 4-16:1) + 1-acylglycerophosphocholine (16:0) in the mitochondrial membrane. MLCL (1-16:0, 2-16:1, 4-16:1):PC (1-16:0, 2-18:1) acyltransferase, mitochondrial membrane (EC 2.3.1.23), encoded by A0A1D8PIG7. PMID 22345606.
- monolysocardiolipin (1-16:0, 2-16:1, 4-16:1) + phosphatidylcholine (1-16:1, 2-18:1) ⇌ cardiolipin (1-16:0, 2-16:1, 3-18:1, 4-16:1) + 1-acylglycerophosphocholine (16:1) in the mitochondrial membrane. MLCL (1-16:0, 2-16:1, 4-16:1):PC (1-16:1, 2-18:1) acyltransferase, mitochondrial membrane (EC 2.3.1.23), encoded by A0A1D8PIG7. PMID 22345606.
- monolysocardiolipin (1-16:0, 2-16:1, 4-16:1) + phosphatidylcholine (1-18:0, 2-18:1) ⇌ cardiolipin (1-16:0, 2-16:1, 3-18:1, 4-16:1) + 1-acylglycerophosphocholine (18:0) in the mitochondrial membrane. MLCL (1-16:0, 2-16:1, 4-16:1):PC (1-18:0, 2-18:1) acyltransferase, mitochondrial membrane (EC 2.3.1.23), encoded by A0A1D8PIG7. PMID 22345606.
- monolysocardiolipin (1-16:0, 2-16:1, 4-18:1) + phosphatidylcholine (1-18:0, 2-16:1) ⇌ cardiolipin (1-16:0, 2-16:1, 3-16:1, 4-18:1) + 1-acylglycerophosphocholine (18:0) in the mitochondrial membrane. MLCL (1-16:0, 2-16:1, 4-18:1):PC (1-18:0, 2-16:1) acyltransferase, mitochondrial membrane (EC 2.3.1.23), encoded by A0A1D8PIG7. PMID 22345606.
- H2O + cardiolipin (1-16:0, 2-16:1, 3-16:1, 4-18:1) → H+ + palmitate + monolysocardiolipin (2-16:1, 3-16:1, 4-18:1) in the mitochondrial membrane. CL (1-16:0, 2-16:1, 3-16:1, 4-18:1) phospholipase (1-position), mitochondrial membrane (EC 3.5.1.-), encoded by A0A1D8PPD3. PMID 22345606.
- monolysocardiolipin (1-16:0, 2-16:1, 4-18:1) + phosphatidylcholine (1-16:0, 2-16:1) ⇌ cardiolipin (1-16:0, 2-16:1, 3-16:1, 4-18:1) + 1-acylglycerophosphocholine (16:0) in the mitochondrial membrane. MLCL (1-16:0, 2-16:1, 4-18:1):PC (1-16:0, 2-16:1) acyltransferase, mitochondrial membrane (EC 2.3.1.23), encoded by A0A1D8PIG7. PMID 22345606.
- monolysocardiolipin (1-16:0, 2-16:1, 4-18:1) + phosphatidylcholine (1-16:1, 2-16:1) ⇌ cardiolipin (1-16:0, 2-16:1, 3-16:1, 4-18:1) + 1-acylglycerophosphocholine (16:1) in the mitochondrial membrane. MLCL (1-16:0, 2-16:1, 4-18:1):PC (1-16:1, 2-16:1) acyltransferase, mitochondrial membrane (EC 2.3.1.23), encoded by A0A1D8PIG7. PMID 22345606.
- monolysocardiolipin (1-16:0, 2-16:1, 4-18:1) + phosphatidylcholine (1-18:1, 2-16:1) ⇌ cardiolipin (1-16:0, 2-16:1, 3-16:1, 4-18:1) + 1-acylglycerophosphocholine (18:1) in the mitochondrial membrane. MLCL (1-16:0, 2-16:1, 4-18:1):PC (1-18:1, 2-16:1) acyltransferase, mitochondrial membrane (EC 2.3.1.23), encoded by A0A1D8PIG7. PMID 22345606.
- monolysocardiolipin (1-16:0, 2-16:1, 4-18:1) + phosphatidylcholine (1-18:1, 2-18:1) ⇌ 1-acylglycerophosphocholine (18:1) + cardiolipin (1-16:0, 2-16:1, 3-18:1, 4-18:1) in the mitochondrial membrane. MLCL (1-16:0, 2-16:1, 4-18:1):PC (1-18:1, 2-18:1) acyltransferase, mitochondrial membrane (EC 2.3.1.23), encoded by A0A1D8PIG7. PMID 22345606.
- monolysocardiolipin (1-16:1, 2-16:1, 4-18:1) + phosphatidylcholine (1-18:1, 2-18:1) ⇌ 1-acylglycerophosphocholine (18:1) + cardiolipin (1-16:1, 2-16:1, 3-18:1, 4-18:1) in the mitochondrial membrane. MLCL (1-16:1, 2-16:1, 4-18:1):PC (1-18:1, 2-18:1) acyltransferase, mitochondrial membrane (EC 2.3.1.23), encoded by A0A1D8PIG7. PMID 22345606.
- monolysocardiolipin (1-18:0, 2-16:1, 4-16:1) + phosphatidylcholine (1-18:1, 2-16:1) ⇌ cardiolipin (1-18:0, 2-16:1, 3-16:1, 4-16:1) + 1-acylglycerophosphocholine (18:1) in the mitochondrial membrane. MLCL (1-18:0, 2-16:1, 4-16:1):PC (1-18:1, 2-16:1) acyltransferase, mitochondrial membrane (EC 2.3.1.23), encoded by A0A1D8PIG7. PMID 22345606.
- H2O + cardiolipin (1-18:0, 2-16:1, 3-16:1, 4-16:1) → H+ + monolysocardiolipin (2-16:1, 3-16:1, 4-16:1) + stearate in the mitochondrial membrane. CL (1-18:0, 2-16:1, 3-16:1, 4-16:1) phospholipase (1-position), mitochondrial membrane (EC 3.5.1.-), encoded by A0A1D8PPD3. PMID 22345606.
- monolysocardiolipin (1-18:0, 2-16:1, 4-16:1) + phosphatidylcholine (1-16:0, 2-16:1) ⇌ cardiolipin (1-18:0, 2-16:1, 3-16:1, 4-16:1) + 1-acylglycerophosphocholine (16:0) in the mitochondrial membrane. MLCL (1-18:0, 2-16:1, 4-16:1):PC (1-16:0, 2-16:1) acyltransferase, mitochondrial membrane (EC 2.3.1.23), encoded by A0A1D8PIG7. PMID 22345606.
- monolysocardiolipin (1-18:0, 2-16:1, 4-16:1) + phosphatidylcholine (1-16:1, 2-16:1) ⇌ cardiolipin (1-18:0, 2-16:1, 3-16:1, 4-16:1) + 1-acylglycerophosphocholine (16:1) in the mitochondrial membrane. MLCL (1-18:0, 2-16:1, 4-16:1):PC (1-16:1, 2-16:1) acyltransferase, mitochondrial membrane (EC 2.3.1.23), encoded by A0A1D8PIG7. PMID 22345606.
- monolysocardiolipin (1-18:0, 2-16:1, 4-16:1) + phosphatidylcholine (1-18:0, 2-16:1) ⇌ cardiolipin (1-18:0, 2-16:1, 3-16:1, 4-16:1) + 1-acylglycerophosphocholine (18:0) in the mitochondrial membrane. MLCL (1-18:0, 2-16:1, 4-16:1):PC (1-18:0, 2-16:1) acyltransferase, mitochondrial membrane (EC 2.3.1.23), encoded by A0A1D8PIG7. PMID 22345606.
- monolysocardiolipin (1-16:0, 2-16:1, 4-18:1) + phosphatidylcholine (1-18:0, 2-18:1) ⇌ 1-acylglycerophosphocholine (18:0) + cardiolipin (1-16:0, 2-16:1, 3-18:1, 4-18:1) in the mitochondrial membrane. MLCL (1-16:0, 2-16:1, 4-18:1):PC (1-18:0, 2-18:1) acyltransferase, mitochondrial membrane (EC 2.3.1.23), encoded by A0A1D8PIG7. PMID 22345606.
- monolysocardiolipin (1-16:1, 2-16:1, 4-18:1) + phosphatidylcholine (1-18:0, 2-18:1) ⇌ 1-acylglycerophosphocholine (18:0) + cardiolipin (1-16:1, 2-16:1, 3-18:1, 4-18:1) in the mitochondrial membrane. MLCL (1-16:1, 2-16:1, 4-18:1):PC (1-18:0, 2-18:1) acyltransferase, mitochondrial membrane (EC 2.3.1.23), encoded by A0A1D8PIG7. PMID 22345606.
- monolysocardiolipin (1-18:0, 2-16:1, 4-16:1) + phosphatidylcholine (1-18:0, 2-18:1) ⇌ cardiolipin (1-18:0, 2-16:1, 3-18:1, 4-16:1) + 1-acylglycerophosphocholine (18:0) in the mitochondrial membrane. MLCL (1-18:0, 2-16:1, 4-16:1):PC (1-18:0, 2-18:1) acyltransferase, mitochondrial membrane (EC 2.3.1.23), encoded by A0A1D8PIG7. PMID 22345606.
- H2O + cardiolipin (1-18:0, 2-16:1, 3-18:1, 4-16:1) → H+ + monolysocardiolipin (2-16:1, 3-18:1, 4-16:1) + stearate in the mitochondrial membrane. CL (1-18:0, 2-16:1, 3-18:1, 4-16:1) phospholipase (1-position), mitochondrial membrane (EC 3.5.1.-), encoded by A0A1D8PPD3. PMID 22345606.
- monolysocardiolipin (1-18:0, 2-16:1, 4-16:1) + phosphatidylcholine (1-16:0, 2-18:1) ⇌ cardiolipin (1-18:0, 2-16:1, 3-18:1, 4-16:1) + 1-acylglycerophosphocholine (16:0) in the mitochondrial membrane. MLCL (1-18:0, 2-16:1, 4-16:1):PC (1-16:0, 2-18:1) acyltransferase, mitochondrial membrane (EC 2.3.1.23), encoded by A0A1D8PIG7. PMID 22345606.
- monolysocardiolipin (1-18:0, 2-16:1, 4-16:1) + phosphatidylcholine (1-16:1, 2-18:1) ⇌ cardiolipin (1-18:0, 2-16:1, 3-18:1, 4-16:1) + 1-acylglycerophosphocholine (16:1) in the mitochondrial membrane. MLCL (1-18:0, 2-16:1, 4-16:1):PC (1-16:1, 2-18:1) acyltransferase, mitochondrial membrane (EC 2.3.1.23), encoded by A0A1D8PIG7. PMID 22345606.
- monolysocardiolipin (1-18:0, 2-16:1, 4-16:1) + phosphatidylcholine (1-18:1, 2-18:1) ⇌ cardiolipin (1-18:0, 2-16:1, 3-18:1, 4-16:1) + 1-acylglycerophosphocholine (18:1) in the mitochondrial membrane. MLCL (1-18:0, 2-16:1, 4-16:1):PC (1-18:1, 2-18:1) acyltransferase, mitochondrial membrane (EC 2.3.1.23), encoded by A0A1D8PIG7. PMID 22345606.
- monolysocardiolipin (1-18:0, 2-16:1, 4-18:1) + phosphatidylcholine (1-18:1, 2-16:1) ⇌ cardiolipin (1-18:0, 2-16:1, 3-16:1, 4-18:1) + 1-acylglycerophosphocholine (18:1) in the mitochondrial membrane. MLCL (1-18:0, 2-16:1, 4-18:1):PC (1-18:1, 2-16:1) acyltransferase, mitochondrial membrane (EC 2.3.1.23), encoded by A0A1D8PIG7. PMID 22345606.
- H2O + cardiolipin (1-18:0, 2-16:1, 3-16:1, 4-18:1) → H+ + monolysocardiolipin (2-16:1, 3-16:1, 4-18:1) + stearate in the mitochondrial membrane. CL (1-18:0, 2-16:1, 3-16:1, 4-18:1) phospholipase (1-position), mitochondrial membrane (EC 3.5.1.-), encoded by A0A1D8PPD3. PMID 22345606.
- monolysocardiolipin (1-18:0, 2-16:1, 4-18:1) + phosphatidylcholine (1-16:0, 2-16:1) ⇌ cardiolipin (1-18:0, 2-16:1, 3-16:1, 4-18:1) + 1-acylglycerophosphocholine (16:0) in the mitochondrial membrane. MLCL (1-18:0, 2-16:1, 4-18:1):PC (1-16:0, 2-16:1) acyltransferase, mitochondrial membrane (EC 2.3.1.23), encoded by A0A1D8PIG7. PMID 22345606.
- monolysocardiolipin (1-18:0, 2-16:1, 4-18:1) + phosphatidylcholine (1-16:1, 2-16:1) ⇌ cardiolipin (1-18:0, 2-16:1, 3-16:1, 4-18:1) + 1-acylglycerophosphocholine (16:1) in the mitochondrial membrane. MLCL (1-18:0, 2-16:1, 4-18:1):PC (1-16:1, 2-16:1) acyltransferase, mitochondrial membrane (EC 2.3.1.23), encoded by A0A1D8PIG7. PMID 22345606.
- monolysocardiolipin (1-18:0, 2-16:1, 4-18:1) + phosphatidylcholine (1-18:0, 2-16:1) ⇌ cardiolipin (1-18:0, 2-16:1, 3-16:1, 4-18:1) + 1-acylglycerophosphocholine (18:0) in the mitochondrial membrane. MLCL (1-18:0, 2-16:1, 4-18:1):PC (1-18:0, 2-16:1) acyltransferase, mitochondrial membrane (EC 2.3.1.23), encoded by A0A1D8PIG7. PMID 22345606.
- monolysocardiolipin (1-18:0, 2-16:1, 4-18:1) + phosphatidylcholine (1-18:0, 2-18:1) ⇌ 1-acylglycerophosphocholine (18:0) + cardiolipin (1-18:0, 2-16:1, 3-18:1, 4-18:1) in the mitochondrial membrane. MLCL (1-18:0, 2-16:1, 4-18:1):PC (1-18:0, 2-18:1) acyltransferase, mitochondrial membrane (EC 2.3.1.23), encoded by A0A1D8PIG7. PMID 22345606.
- monolysocardiolipin (1-18:1, 2-16:1, 4-18:1) + phosphatidylcholine (1-18:0, 2-18:1) ⇌ 1-acylglycerophosphocholine (18:0) + cardiolipin (1-18:1, 2-16:1, 3-18:1, 4-18:1) in the mitochondrial membrane. MLCL (1-18:1, 2-16:1, 4-18:1):PC (1-18:0, 2-18:1) acyltransferase, mitochondrial membrane (EC 2.3.1.23), encoded by A0A1D8PIG7. PMID 22345606.
- monolysocardiolipin (1-16:0, 2-18:1, 4-16:1) + phosphatidylcholine (1-18:0, 2-16:1) ⇌ cardiolipin (1-16:0, 2-18:1, 3-16:1, 4-16:1) + 1-acylglycerophosphocholine (18:0) in the mitochondrial membrane. MLCL (1-16:0, 2-18:1, 4-16:1):PC (1-18:0, 2-16:1) acyltransferase, mitochondrial membrane (EC 2.3.1.23), encoded by A0A1D8PIG7. PMID 22345606.
- H2O + cardiolipin (1-16:0, 2-18:1, 3-16:1, 4-16:1) → H+ + palmitate + monolysocardiolipin (2-18:1, 3-16:1, 4-16:1) in the mitochondrial membrane. CL (1-16:0, 2-18:1, 3-16:1, 4-16:1) phospholipase (1-position), mitochondrial membrane (EC 3.5.1.-), encoded by A0A1D8PPD3. PMID 22345606.
- monolysocardiolipin (2-18:1, 3-16:1, 4-16:1) + phosphatidylcholine (1-16:0, 2-18:1) ⇌ 1-acylglycerophosphocholine (16:0) + cardiolipin (1-18:1, 2-18:1, 3-16:1, 4-16:1) in the mitochondrial membrane. MLCL (2-18:1, 3-16:1, 4-16:1):PC (1-16:0, 2-18:1) acyltransferase, mitochondrial membrane (EC 2.3.1.23), encoded by A0A1D8PIG7. PMID 22345606.
- monolysocardiolipin (2-18:1, 3-16:0, 4-16:1) + phosphatidylcholine (1-16:0, 2-18:1) ⇌ 1-acylglycerophosphocholine (16:0) + cardiolipin (1-18:1, 2-18:1, 3-16:0, 4-16:1) in the mitochondrial membrane. MLCL (2-18:1, 3-16:0, 4-16:1):PC (1-16:0, 2-18:1) acyltransferase, mitochondrial membrane (EC 2.3.1.23), encoded by A0A1D8PIG7. PMID 22345606.
- monolysocardiolipin (2-18:1, 3-18:0, 4-16:1) + phosphatidylcholine (1-16:0, 2-18:1) ⇌ 1-acylglycerophosphocholine (16:0) + cardiolipin (1-18:1, 2-18:1, 3-18:0, 4-16:1) in the mitochondrial membrane. MLCL (2-18:1, 3-18:0, 4-16:1):PC (1-16:0, 2-18:1) acyltransferase, mitochondrial membrane (EC 2.3.1.23), encoded by A0A1D8PIG7. PMID 22345606.
- monolysocardiolipin (2-18:1, 3-18:1, 4-16:1) + phosphatidylcholine (1-16:0, 2-18:1) ⇌ 1-acylglycerophosphocholine (16:0) + cardiolipin (1-18:1, 2-18:1, 3-18:1, 4-16:1) in the mitochondrial membrane. MLCL (2-18:1, 3-18:1, 4-16:1):PC (1-16:0, 2-18:1) acyltransferase, mitochondrial membrane (EC 2.3.1.23), encoded by A0A1D8PIG7. PMID 22345606.
- monolysocardiolipin (2-18:1, 3-16:0, 4-18:1) + phosphatidylcholine (1-16:0, 2-18:1) ⇌ 1-acylglycerophosphocholine (16:0) + cardiolipin (1-18:1, 2-18:1, 3-16:0, 4-18:1) in the mitochondrial membrane. MLCL (2-18:1, 3-16:0, 4-18:1):PC (1-16:0, 2-18:1) acyltransferase, mitochondrial membrane (EC 2.3.1.23), encoded by A0A1D8PIG7. PMID 22345606.
- monolysocardiolipin (2-18:1, 3-16:1, 4-18:1) + phosphatidylcholine (1-16:0, 2-18:1) ⇌ 1-acylglycerophosphocholine (16:0) + cardiolipin (1-18:1, 2-18:1, 3-16:1, 4-18:1) in the mitochondrial membrane. MLCL (2-18:1, 3-16:1, 4-18:1):PC (1-16:0, 2-18:1) acyltransferase, mitochondrial membrane (EC 2.3.1.23), encoded by A0A1D8PIG7. PMID 22345606.